Purine synthesis in Escherichia coli KTE62
Subsystem of AGORA2 Escherichia coli KTE62, a genome-scale metabolic model of Escherichia coli KTE62, version 2.01. It holds 13 reactions and 14 genes.

1. adenylsuccinate lyase (ADSL1r), EC 4.3.2.2
   N6-(1,2-Dicarboxyethyl)-AMP ⇌ AMP + Fumarate  (cytosol)
   Genes: (A1SW_RS15580 or WP_000423737.1) or (WP_000423737.1 or A1SW_RS15580)

2. adenylosuccinate lyase (ADSL2r), EC 4.3.2.2
   (S)-2-[5-Amino-1-(5-phospho-D-ribosyl)imidazole-4-carboxamido]succinate ⇌ 5-Amino-1-(5-Phospho-D-ribosyl)imidazole-4-carboxamide + Fumarate  (cytosol)
   Genes: (A1SW_RS15580 or WP_000423737.1) or (A1SW_RS15580 or WP_000423737.1)

3. Phosphoribosylaminoimidazolecarboxamide Formyltransferase (AICART), EC 2.1.2.3
   10-Formyltetrahydrofolate + 5-Amino-1-(5-Phospho-D-ribosyl)imidazole-4-carboxamide ⇌ 5-Formamido-1-(5-phospho-D-ribosyl)imidazole-4-carboxamide + 5,6,7,8-Tetrahydrofolate  (cytosol)
   Genes: 1182669.3.5064_12.peg

4. IMP Cyclohydrolase (IMPC), EC 2.1.2.3, 3.5.4.10
   Water + IMP ⇌ 5-Formamido-1-(5-phospho-D-ribosyl)imidazole-4-carboxamide  (cytosol)
   Genes: 1182669.3.5064_12.peg

5. Glutamine Phosphoribosyldiphosphate Amidotransferase (GLUPRT), EC 2.4.2.14
   L-glutamine + Water + 5-Phospho-alpha-D-ribose 1-diphosphate → L-glutamate + Diphosphate + 5-Phospho-beta-D-ribosylamine  (cytosol)
   Genes: 1182669.3.3143.peg

6. phosphoribosylglycinamide synthetase (PRAGS), EC 6.3.4.13
   ATP + Glycine + 5-Phospho-beta-D-ribosylamine → ADP + N1-(5-Phospho-D-ribosyl)glycinamide + proton + hydrogenphosphate  (cytosol)
   Genes: 1182669.3.5063.peg

7. phosphoribosylglycinamide formyltransferase, irreversible (GARFTi), EC 2.1.2.2
   10-Formyltetrahydrofolate + N1-(5-Phospho-D-ribosyl)glycinamide → N2-Formyl-N1-(5-phospho-D-ribosyl)glycinamide + proton + 5,6,7,8-Tetrahydrofolate  (cytosol)
   Genes: 1182669.3.3347_3.peg

8. Phosphoribosylformylglycinamidine Synthase (PRFGS), EC 6.3.5.3
   ATP + N2-Formyl-N1-(5-phospho-D-ribosyl)glycinamide + L-glutamine + Water → ADP + 2-(Formamido)-N1-(5-phospho-D-ribosyl)acetamidine + L-glutamate + proton + hydrogenphosphate  (cytosol)
   Genes: 1182669.3.3406_5_6.peg or 1182669.3.3406_5_6.peg

9. phosphoribosylaminoimidazole synthase (PRAIS), EC 6.3.3.1
   ATP + 2-(Formamido)-N1-(5-phospho-D-ribosyl)acetamidine → ADP + 5-amino-1-(5-phospho-D-ribosyl)imidazole + 2 proton + hydrogenphosphate  (cytosol)
   Genes: 1182669.3.3346_8.peg

10. Phosphoribosylaminoimidazole carboxylase (AIRC4), EC 4.1.1.21
   5-amino-1-(5-phospho-D-ribosyl)imidazole + ATP + Bicarbonate → 5-amino-1-(5-phospho-D-ribosyl)imidazole-4-carboxylate + ADP + proton + hydrogenphosphate  (cytosol)
   Genes: 1182669.3.1146_15.peg or 1182669.3.1147_22.peg

11. phosphoribosylaminoimidazolesuccinocarboxamide synthase (PRASCSi), EC 6.3.2.6
   5-amino-1-(5-phospho-D-ribosyl)imidazole-4-carboxylate + L-aspartate + ATP → (S)-2-[5-Amino-1-(5-phospho-D-ribosyl)imidazole-4-carboxamido]succinate + ADP + proton + hydrogenphosphate  (cytosol)
   Genes: 1182669.3.3335_10.peg

12. GAR transformylase-T (GART), EC 2.1.2.-
   ATP + Formate + N1-(5-Phospho-D-ribosyl)glycinamide → ADP + N2-Formyl-N1-(5-phospho-D-ribosyl)glycinamide + proton + hydrogenphosphate  (cytosol)
   Genes: A1SW_RS11590 or WP_000173466.1

13. Insosine Kinase (INSK), EC 2.7.1.73
   ATP + Inosine → ADP + proton + IMP  (cytosol)
   Genes: A1SW_RS18715

Genes: A1SW_RS15580, WP_000423737.1, 1182669.3.5064_12.peg, 1182669.3.1146_15.peg, 1182669.3.1147_22.peg, 1182669.3.3347_3.peg, A1SW_RS11590, WP_000173466.1, 1182669.3.3143.peg, A1SW_RS18715, 1182669.3.5063.peg, 1182669.3.3346_8.peg, 1182669.3.3335_10.peg, 1182669.3.3406_5_6.peg